Glycerophospholipid metabolism in Thermocrinis albus (strain DSM 14484 / JCM 11386 / HI 11/12)
Subsystem of Path2Models BMID000000140281, a genome-scale metabolic model of Thermocrinis albus (strain DSM 14484 / JCM 11386 / HI 11/12). It holds 7 reactions and 15 genes.
The model assigns no subsystems; reactions are grouped by the KEGG pathway of their KEGG reaction, so a group may be only a fragment of its pathway. Arrows are two-way because the pipeline did not curate directions.

1. sn-Glycerol-3-phosphate:NAD+ 2-oxidoreductase, EC 1.1.1.261, 1.1.1.8, 1.1.1.94
   H(+) + NADH(2-) + glycerone phosphate ⇌ sn-glycerol 3-phosphate(2-) + NAD(+)  (intracellular)
   Genes: Thal_0118

2. acyl-CoA:sn-glycerol-3-phosphate 1-O-acyltransferase, EC 2.3.1.15
   CoA + 1-acyl-sn-glycerol 3-phosphate ⇌ acyl-CoA + sn-glycerol 3-phosphate(2-)  (intracellular)
   Genes: Thal_0194 or Thal_0900 or MetaCyc_GHKY_199_MONOMER

3. acyl-CoA:1-acyl-sn-glycerol-3-phosphate 2-O-acyltransferase, EC 2.3.1.51
   a 1,2-diacylglycerol-3-phosphate + CoA ⇌ 1-acyl-sn-glycerol 3-phosphate + acyl-CoA  (intracellular)
   Genes: Thal_0967 or MetaCyc_GHKY_1002_MONOMER

4. sn-Glycerol-3-phosphate:NADP+ 2-oxidoreductase, EC 1.1.1.261, 1.1.1.94
   H(+) + NADPH + glycerone phosphate ⇌ NADP(+) + sn-glycerol 3-phosphate(2-)  (intracellular)
   Genes: Thal_0118 or MetaCyc_GHKY_123_MONOMER

5. Phosphatidylglycerophosphate phosphohydrolase, EC 3.1.3.27
   H2O + 3-(3-sn-phosphatidyl)-sn-glycerol 1-phosphate ⇌ sn-glycerol 3-phosphate(2-) + phosphate  (intracellular)
   Genes: Thal_0522 or MetaCyc_GHKY_531_MONOMER

6. CDP-diacylglycerol:sn-glycerol-3-phosphate 3-phosphatidyltransferase, EC 2.7.8.5
   H(+) + CMP + 3-(3-sn-phosphatidyl)-sn-glycerol 1-phosphate ⇌ a CDP-diacylglycerol + sn-glycerol 3-phosphate(2-)  (intracellular)
   Genes: Thal_0280 or Thal_0521 or Thal_0708 or Thal_0729

7. CTP:phosphatidate cytidyltransferase, EC 2.7.7.41
   H(+) + diphosphate(3-) + a CDP-diacylglycerol ⇌ H(+) + a 1,2-diacylglycerol-3-phosphate + CTP(3-)  (intracellular)
   Genes: Thal_0571 or MetaCyc_GHKY_582_MONOMER